A KEGG organism pathway
Organism: Sulfitobacter sp. CB2047 (Prokaryotes > Bacteria > Alphaproteobacteria > Sulfitobacter)
Projected from a reference pathway through KEGG orthologs, so not all of it need apply to this organism.
Only part of this genome's gene assignments is listed here.

## Genes
- pnp (IV89_000641): polyribonucleotide nucleotidyltransferase [K00962; EC 2.7.7.8]
- ruvC (IV89_002819): crossover junction endodeoxyribonuclease RuvC [K01159; EC 3.1.21.10]
- polA (IV89_000527): DNA polymerase I [K02335; EC 2.7.7.7]
- dnaE (IV89_002553): DNA polymerase III subunit alpha [K02337; EC 2.7.7.7]
- ruvB (IV89_002817): holliday junction DNA helicase RuvB [K03551; EC 5.6.2.4]
- recA (IV89_001968): recombination protein RecA [K03553]
- recO (IV89_000835): DNA repair protein RecO (recombination protein O) [K03584]
- recF (IV89_000716): DNA replication and repair protein RecF [K03629]
- recN (IV89_001430): DNA repair protein RecN (Recombination protein N) [K03631]
- recQ (IV89_000518): ATP-dependent DNA helicase RecQ [K03654; EC 5.6.2.4]
- recG (IV89_001832): ATP-dependent DNA helicase RecG [K03655; EC 5.6.2.4]
- recJ (IV89_002269): single-stranded-DNA-specific exonuclease [K07462; EC 3.1.-.-]
- addA (IV89_000373): ATP-dependent helicase/nuclease subunit A [K16898; EC 5.6.2.4, 3.1.-.-]

Name of this pathway: Homologous recombination - Sulfitobacter sp. CB2047
KEGG pathway sulb03440
Class: Genetic Information Processing > Replication and repair

Homologous recombination (HR) is essential for the accurate repair of DNA double-strand breaks (DSBs), potentially lethal lesions. HR takes place in the late S-G2 phase of the cell cycle and involves the generation of a single-stranded region of DNA, followed by strand invasion, formation of a Holliday junction, DNA synthesis using the intact strand as a template, branch migration and resolution. It is investigated that RecA/Rad51 family proteins play a central role. The breast cancer susceptibility protein Brca2 and the RecQ helicase BLM (Bloom syndrome mutated) are tumor suppressors that maintain genome integrity, at least in part, through HR.
